A KEGG organism pathway
Organism: Geothrix oryzae (Prokaryotes > Bacteria > Acidobacteriota > Geothrix)
Genes are placed on KEGG's reference pathway by orthology. The organism may not use every step.
Only part of this genome's gene assignments is listed here. (part 1 of 6)

Reaction sequence 1
1. Acetyl-[acyl-carrier protein] + Malonyl-[acyl-carrier protein] <=> Acetoacetyl-[acp]. Acetyl-[acyl-carrier protein] + Malonyl-[acyl-carrier protein] <=> Acetoacetyl-[acp] + CO2 + Acyl-carrier protein (R04355, EC 2.3.1.179). Catalysed by 3-oxoacyl-[acyl-carrier-protein] synthase II: fabF-1 (GETHOR_02520), fabF-2 (GETHOR_16940).
2. Acetoacetyl-[acp] <=> (3R)-3-Hydroxybutanoyl-[acyl-carrier protein]. (3R)-3-Hydroxybutanoyl-[acyl-carrier protein] + NADP+ <=> Acetoacetyl-[acp] + NADPH + H+ (R04533, EC 1.1.1.100). Catalysed by 3-oxoacyl-[acyl-carrier protein] reductase: fabG_1 (GETHOR_01590), fabG-2 (GETHOR_21060), fabG_2 (GETHOR_24780), GETHOR_26980.
3. (3R)-3-Hydroxybutanoyl-[acyl-carrier protein] <=> But-2-enoyl-[acyl-carrier protein]. (3R)-3-Hydroxybutanoyl-[acyl-carrier protein] <=> But-2-enoyl-[acyl-carrier protein] + H2O (R04428, EC 4.2.1.59). Catalysed by 3-hydroxyacyl-[acyl-carrier-protein] dehydratase: fabZ_1 (GETHOR_02530), fabZ_2 (GETHOR_12290).
4. But-2-enoyl-[acyl-carrier protein] <=> Butyryl-[acp]. Butyryl-[acp] + NAD+ <=> But-2-enoyl-[acyl-carrier protein] + NADH + H+ (R04429, EC 1.3.1.9). Catalysed by enoyl-[acyl-carrier protein] reductase I: GETHOR_21530. Alternatively: Butyryl-[acp] + NADP+ <=> But-2-enoyl-[acyl-carrier protein] + NADPH + H+ (R04430, EC 1.3.1.10). Catalysed by enoyl-[acyl-carrier protein] reductase I: GETHOR_21530.
5. Butyryl-[acp] + Malonyl-[acyl-carrier protein] <=> 3-Oxohexanoyl-[acp]. Butyryl-[acp] + Malonyl-[acyl-carrier protein] <=> 3-Oxohexanoyl-[acp] + CO2 + Acyl-carrier protein (R04952, EC 2.3.1.179). Catalysed by 3-oxoacyl-[acyl-carrier-protein] synthase II: fabF-1, fabF-2.
6. 3-Oxohexanoyl-[acp] <=> (3R)-3-Hydroxyhexanoyl-[acyl-carrier protein]. (3R)-3-Hydroxyhexanoyl-[acyl-carrier protein] + NADP+ <=> 3-Oxohexanoyl-[acp] + NADPH + H+ (R04953, EC 1.1.1.100). Catalysed by 3-oxoacyl-[acyl-carrier protein] reductase: fabG_1, fabG-2, fabG_2, GETHOR_26980.
7. (3R)-3-Hydroxyhexanoyl-[acyl-carrier protein] <=> trans-Hex-2-enoyl-[acp]. (3R)-3-Hydroxyhexanoyl-[acyl-carrier protein] <=> trans-Hex-2-enoyl-[acp] + H2O (R04954, EC 4.2.1.59). Catalysed by 3-hydroxyacyl-[acyl-carrier-protein] dehydratase: fabZ_1, fabZ_2.
8. trans-Hex-2-enoyl-[acp] <=> Hexanoyl-[acp]. Hexanoyl-[acp] + NAD+ <=> trans-Hex-2-enoyl-[acp] + NADH + H+ (R04955, EC 1.3.1.9). Catalysed by enoyl-[acyl-carrier protein] reductase I: GETHOR_21530. Alternatively: Hexanoyl-[acp] + NADP+ <=> trans-Hex-2-enoyl-[acp] + NADPH + H+ (R04956, EC 1.3.1.10). Catalysed by enoyl-[acyl-carrier protein] reductase I: GETHOR_21530.
9. Hexanoyl-[acp] + Malonyl-[acyl-carrier protein] <=> 3-Oxooctanoyl-[acp]. Hexanoyl-[acp] + Malonyl-[acyl-carrier protein] <=> 3-Oxooctanoyl-[acp] + CO2 + Acyl-carrier protein (R04957, EC 2.3.1.179). Catalysed by 3-oxoacyl-[acyl-carrier-protein] synthase II: fabF-1, fabF-2.
10. 3-Oxooctanoyl-[acp] <=> (3R)-3-Hydroxyoctanoyl-[acyl-carrier protein]. (3R)-3-Hydroxyoctanoyl-[acyl-carrier protein] + NADP+ <=> 3-Oxooctanoyl-[acp] + NADPH + H+ (R04536, EC 1.1.1.100). Catalysed by 3-oxoacyl-[acyl-carrier protein] reductase: fabG_1, fabG-2, fabG_2, GETHOR_26980.
11. (3R)-3-Hydroxyoctanoyl-[acyl-carrier protein] <=> trans-Oct-2-enoyl-[acp]. (3R)-3-Hydroxyoctanoyl-[acyl-carrier protein] <=> trans-Oct-2-enoyl-[acp] + H2O (R04537, EC 4.2.1.59). Catalysed by 3-hydroxyacyl-[acyl-carrier-protein] dehydratase: fabZ_1, fabZ_2.
12. trans-Oct-2-enoyl-[acp] <=> Octanoyl-[acp]. Octanoyl-[acp] + NAD+ <=> trans-Oct-2-enoyl-[acp] + NADH + H+ (R04958, EC 1.3.1.9). Catalysed by enoyl-[acyl-carrier protein] reductase I: GETHOR_21530. Alternatively: Octanoyl-[acp] + NADP+ <=> trans-Oct-2-enoyl-[acp] + NADPH + H+ (R04959, EC 1.3.1.10). Catalysed by enoyl-[acyl-carrier protein] reductase I: GETHOR_21530.
13. Octanoyl-[acp] + Malonyl-[acyl-carrier protein] <=> 3-Oxodecanoyl-[acp]. Octanoyl-[acp] + Malonyl-[acyl-carrier protein] <=> 3-Oxodecanoyl-[acp] + CO2 + Acyl-carrier protein (R04960, EC 2.3.1.179). Catalysed by 3-oxoacyl-[acyl-carrier-protein] synthase II: fabF-1, fabF-2.
14. 3-Oxodecanoyl-[acp] <=> (3R)-3-Hydroxydecanoyl-[acyl-carrier protein]. (3R)-3-Hydroxydecanoyl-[acyl-carrier protein] + NADP+ <=> 3-Oxodecanoyl-[acp] + NADPH (R04534, EC 1.1.1.100). Catalysed by 3-oxoacyl-[acyl-carrier protein] reductase: fabG_1, fabG-2, fabG_2, GETHOR_26980.
15. (3R)-3-Hydroxydecanoyl-[acyl-carrier protein] <=> trans-Dec-2-enoyl-[acp]. (3R)-3-Hydroxydecanoyl-[acyl-carrier protein] <=> trans-Dec-2-enoyl-[acp] + H2O (R04535, EC 4.2.1.59). Catalysed by 3-hydroxyacyl-[acyl-carrier-protein] dehydratase: fabZ_1, fabZ_2.
16. trans-Dec-2-enoyl-[acp] <=> Decanoyl-[acp]. Decanoyl-[acp] + NAD+ <=> trans-Dec-2-enoyl-[acp] + NADH + H+ (R04961, EC 1.3.1.9). Catalysed by enoyl-[acyl-carrier protein] reductase I: GETHOR_21530. Alternatively: Decanoyl-[acp] + NADP+ <=> trans-Dec-2-enoyl-[acp] + NADPH + H+ (R04962, EC 1.3.1.10). Catalysed by enoyl-[acyl-carrier protein] reductase I: GETHOR_21530.
17. Decanoyl-[acp] + Malonyl-[acyl-carrier protein] <=> 3-Oxododecanoyl-[acp]. Decanoyl-[acp] + Malonyl-[acyl-carrier protein] <=> 3-Oxododecanoyl-[acp] + CO2 + Acyl-carrier protein (R04963, EC 2.3.1.179). Catalysed by 3-oxoacyl-[acyl-carrier-protein] synthase II: fabF-1, fabF-2.
18. 3-Oxododecanoyl-[acp] <=> (3R)-3-Hydroxydodecanoyl-[acyl-carrier protein]. (3R)-3-Hydroxydodecanoyl-[acyl-carrier protein] + NADP+ <=> 3-Oxododecanoyl-[acp] + NADPH + H+ (R04964, EC 1.1.1.100). Catalysed by 3-oxoacyl-[acyl-carrier protein] reductase: fabG_1, fabG-2, fabG_2, GETHOR_26980.
19. (3R)-3-Hydroxydodecanoyl-[acyl-carrier protein] <=> trans-Dodec-2-enoyl-[acp]. (3R)-3-Hydroxydodecanoyl-[acyl-carrier protein] <=> trans-Dodec-2-enoyl-[acp] + H2O (R04965, EC 4.2.1.59). Catalysed by 3-hydroxyacyl-[acyl-carrier-protein] dehydratase: fabZ_1, fabZ_2.
20. trans-Dodec-2-enoyl-[acp] <=> Dodecanoyl-[acyl-carrier protein]. Dodecanoyl-[acyl-carrier protein] + NAD+ <=> trans-Dodec-2-enoyl-[acp] + NADH + H+ (R04724, EC 1.3.1.9). Catalysed by enoyl-[acyl-carrier protein] reductase I: GETHOR_21530. Alternatively: Dodecanoyl-[acyl-carrier protein] + NADP+ <=> trans-Dodec-2-enoyl-[acp] + NADPH + H+ (R04725, EC 1.3.1.10). Catalysed by enoyl-[acyl-carrier protein] reductase I: GETHOR_21530.
21. Dodecanoyl-[acyl-carrier protein] + Malonyl-[acyl-carrier protein] <=> 3-Oxotetradecanoyl-[acp]. Dodecanoyl-[acyl-carrier protein] + Malonyl-[acyl-carrier protein] <=> 3-Oxotetradecanoyl-[acp] + CO2 + Acyl-carrier protein (R04726, EC 2.3.1.179). Catalysed by 3-oxoacyl-[acyl-carrier-protein] synthase II: fabF-1, fabF-2.
22. 3-Oxotetradecanoyl-[acp] <=> (3R)-3-Hydroxytetradecanoyl-[acyl-carrier protein]. (3R)-3-Hydroxytetradecanoyl-[acyl-carrier protein] + NADP+ <=> 3-Oxotetradecanoyl-[acp] + NADPH + H+ (R04566, EC 1.1.1.100). Catalysed by 3-oxoacyl-[acyl-carrier protein] reductase: fabG_1, fabG-2, fabG_2, GETHOR_26980.
23. (3R)-3-Hydroxytetradecanoyl-[acyl-carrier protein] <=> trans-Tetradec-2-enoyl-[acp]. (3R)-3-Hydroxytetradecanoyl-[acyl-carrier protein] <=> trans-Tetradec-2-enoyl-[acp] + H2O (R04568, EC 4.2.1.59). Catalysed by 3-hydroxyacyl-[acyl-carrier-protein] dehydratase: fabZ_1, fabZ_2.
24. trans-Tetradec-2-enoyl-[acp] <=> Tetradecanoyl-[acp]. Tetradecanoyl-[acp] + NAD+ <=> trans-Tetradec-2-enoyl-[acp] + NADH + H+ (R04966, EC 1.3.1.9). Catalysed by enoyl-[acyl-carrier protein] reductase I: GETHOR_21530. Alternatively: Tetradecanoyl-[acp] + NADP+ <=> trans-Tetradec-2-enoyl-[acp] + NADPH + H+ (R04967, EC 1.3.1.10). Catalysed by enoyl-[acyl-carrier protein] reductase I: GETHOR_21530.
25. Tetradecanoyl-[acp] + Malonyl-[acyl-carrier protein] <=> 3-Oxohexadecanoyl-[acp]. Tetradecanoyl-[acp] + Malonyl-[acyl-carrier protein] <=> 3-Oxohexadecanoyl-[acp] + CO2 + Acyl-carrier protein (R04968, EC 2.3.1.179). Catalysed by 3-oxoacyl-[acyl-carrier-protein] synthase II: fabF-1, fabF-2.
26. 3-Oxohexadecanoyl-[acp] <=> (3R)-3-Hydroxypalmitoyl-[acyl-carrier protein]. (3R)-3-Hydroxypalmitoyl-[acyl-carrier protein] + NADP+ <=> 3-Oxohexadecanoyl-[acp] + NADPH + H+ (R04543, EC 1.1.1.100). Catalysed by 3-oxoacyl-[acyl-carrier protein] reductase: fabG_1, fabG-2, fabG_2, GETHOR_26980.
27. (3R)-3-Hydroxypalmitoyl-[acyl-carrier protein] <=> trans-Hexadec-2-enoyl-[acp]. (3R)-3-Hydroxypalmitoyl-[acyl-carrier protein] <=> trans-Hexadec-2-enoyl-[acp] + H2O (R04544, EC 4.2.1.59). Catalysed by 3-hydroxyacyl-[acyl-carrier-protein] dehydratase: fabZ_1, fabZ_2.
28. trans-Hexadec-2-enoyl-[acp] <=> Hexadecanoyl-[acp]. Hexadecanoyl-[acp] + NAD+ <=> trans-Hexadec-2-enoyl-[acp] + NADH + H+ (R04969, EC 1.3.1.9). Catalysed by enoyl-[acyl-carrier protein] reductase I: GETHOR_21530. Alternatively: Hexadecanoyl-[acp] + NADP+ <=> trans-Hexadec-2-enoyl-[acp] + NADPH + H+ (R04970, EC 1.3.1.10). Catalysed by enoyl-[acyl-carrier protein] reductase I: GETHOR_21530.

Reaction sequence 2 (genes listed for only part of it)
1. Acetyl-CoA + Oxaloacetate <=> Citrate. Citrate + CoA <=> Acetyl-CoA + H2O + Oxaloacetate (R00351, EC 2.3.3.1). Catalysed by citrate synthase: gltA (GETHOR_03890).
2. Citrate <=> Isocitrate. Citrate <=> cis-Aconitate + H2O (R01325, EC 4.2.1.3). Catalysed by aconitate hydratase 2 / 2-methylisocitrate dehydratase: acnB (GETHOR_07570); aconitate hydratase A / 2-methylisocitrate dehydratase: acn (GETHOR_01660). Then: Isocitrate <=> cis-Aconitate + H2O (R01900, EC 4.2.1.3). Catalysed by aconitate hydratase 2 / 2-methylisocitrate dehydratase: acnB; aconitate hydratase A / 2-methylisocitrate dehydratase: acn. Alternatively: Citrate <=> Isocitrate (R01324, EC 4.2.1.3). Catalysed by aconitate hydratase 2 / 2-methylisocitrate dehydratase: acnB; aconitate hydratase A / 2-methylisocitrate dehydratase: acn.
3. Isocitrate <=> 2-Oxoglutarate. Isocitrate + NADP+ <=> Oxalosuccinate + NADPH + H+ (R01899, EC 1.1.1.42). Catalysed by isocitrate dehydrogenase: icd (GETHOR_14910). Then: Oxalosuccinate <=> 2-Oxoglutarate + CO2 (R00268, EC 1.1.1.42). Catalysed by isocitrate dehydrogenase: icd. Alternatively: Isocitrate + NADP+ <=> 2-Oxoglutarate + CO2 + NADPH + H+ (R00267, EC 1.1.1.42). Catalysed by isocitrate dehydrogenase: icd. Alternatively: Isocitrate + NAD+ <=> 2-Oxoglutarate + CO2 + NADH + H+ (R00709, EC 1.1.1.41). Catalysed by isocitrate dehydrogenase (NAD+): GETHOR_11600.
4. 2-Oxoglutarate + Enzyme N6-(lipoyl)lysine => [Dihydrolipoyllysine-residue succinyltransferase] S-succinyldihydrolipoyllysine. Reaction R00621 then R03316 or R01700.
5. [Dihydrolipoyllysine-residue succinyltransferase] S-succinyldihydrolipoyllysine => Succinyl-CoA + Enzyme N6-(dihydrolipoyl)lysine. Succinyl-CoA + Enzyme N6-(dihydrolipoyl)lysine <=> CoA + [Dihydrolipoyllysine-residue succinyltransferase] S-succinyldihydrolipoyllysine (R02570, EC 2.3.1.61). Catalysed by 2-oxoglutarate dehydrogenase E2 component (dihydrolipoamide succinyltransferase): GETHOR_12390.
6. Enzyme N6-(dihydrolipoyl)lysine <=> Enzyme N6-(lipoyl)lysine. Enzyme N6-(dihydrolipoyl)lysine + NAD+ <=> Enzyme N6-(lipoyl)lysine + NADH + H+ (R07618, EC 1.8.1.4). Catalysed by dihydrolipoyl dehydrogenase: GETHOR_27030.
  Alternative to steps 4-5: 2-Oxoglutarate <=> Succinyl-CoA. 2 Reduced ferredoxin + Succinyl-CoA + CO2 + 2 H+ <=> 2 Oxidized ferredoxin + 2-Oxoglutarate + CoA (R01197, EC 1.2.7.11, 1.2.7.3). Catalysed by 2-oxoglutarate/2-oxoacid ferredoxin oxidoreductase subunit alpha: GETHOR_11050, GETHOR_21150; 2-oxoglutarate/2-oxoacid ferredoxin oxidoreductase subunit beta: GETHOR_11040, GETHOR_21140.
7. Succinyl-CoA <=> Succinate. ATP + Succinate + CoA <=> ADP + Orthophosphate + Succinyl-CoA (R00405, EC 6.2.1.5). Catalysed by succinyl-CoA synthetase alpha subunit: sucD (GETHOR_14300); succinyl-CoA synthetase beta subunit: sucC (GETHOR_14290).
8. Succinate <=> Fumarate. Quinone + Succinate <=> Hydroquinone + Fumarate (R02164, EC 1.3.5.1). Catalysed by succinate dehydrogenase flavoprotein subunit: sdhA (GETHOR_13120); succinate dehydrogenase iron-sulfur subunit: GETHOR_13110; succinate dehydrogenase cytochrome b subunit: sdhC (GETHOR_13130).
9. Fumarate <=> (S)-Malate. (S)-Malate <=> Fumarate + H2O (R01082, EC 4.2.1.2). Catalysed by fumarate hydratase subunit alpha: GETHOR_10110; fumarate hydratase subunit beta: GETHOR_10120.
10. (S)-Malate <=> Oxaloacetate. (S)-Malate + NAD+ <=> Oxaloacetate + NADH + H+ (R00342, EC 1.1.1.37). Catalysed by malate dehydrogenase: mdh (GETHOR_13860).

Reaction sequence 3
1. Pyruvate <=> (S)-2-Acetolactate. (S)-2-Acetolactate + CO2 <=> 2 Pyruvate (R00226, EC 2.2.1.6). Catalysed by acetolactate synthase I/II/III large subunit: GETHOR_18380; acetolactate synthase I/III small subunit: ilvH (GETHOR_18370).
2. (S)-2-Acetolactate <=> 3-Hydroxy-3-methyl-2-oxobutanoic acid (R05071, EC 1.1.1.86). Catalysed by ketol-acid reductoisomerase: ilvC (GETHOR_18360).
3. 3-Hydroxy-3-methyl-2-oxobutanoic acid => (R)-2,3-Dihydroxy-3-methylbutanoate. (R)-2,3-Dihydroxy-3-methylbutanoate + NADP+ <=> 3-Hydroxy-3-methyl-2-oxobutanoic acid + NADPH + H+ (R04440, EC 1.1.1.86). Catalysed by ketol-acid reductoisomerase: ilvC.
  Alternative to steps 2-3: (S)-2-Acetolactate => (R)-2,3-Dihydroxy-3-methylbutanoate. (R)-2,3-Dihydroxy-3-methylbutanoate + NADP+ <=> (S)-2-Acetolactate + NADPH + H+ (R04439, EC 1.1.1.86). Catalysed by ketol-acid reductoisomerase: ilvC.
4. (R)-2,3-Dihydroxy-3-methylbutanoate <=> 3-Methyl-2-oxobutanoic acid. (R)-2,3-Dihydroxy-3-methylbutanoate <=> 3-Methyl-2-oxobutanoic acid + H2O (R04441, EC 4.2.1.9). Catalysed by dihydroxy-acid dehydratase: ilvD (GETHOR_18390).
5. 3-Methyl-2-oxobutanoic acid <=> L-Valine. L-Valine + 2-Oxoglutarate <=> 3-Methyl-2-oxobutanoic acid + L-Glutamate (R01214, EC 2.6.1.42). Catalysed by branched-chain amino acid aminotransferase: ilvE (GETHOR_04680).
6. New starting compound: 2-Oxobutanoate <=> (S)-2-Aceto-2-hydroxybutanoate. Pyruvate + 2-Oxobutanoate <=> (S)-2-Aceto-2-hydroxybutanoate + CO2 (R08648, EC 2.2.1.6). Catalysed by acetolactate synthase I/II/III large subunit: GETHOR_18380; acetolactate synthase I/III small subunit: ilvH.
7. (S)-2-Aceto-2-hydroxybutanoate <=> (R)-3-Hydroxy-3-methyl-2-oxopentanoate (R05069, EC 1.1.1.86). Catalysed by ketol-acid reductoisomerase: ilvC.
8. (R)-3-Hydroxy-3-methyl-2-oxopentanoate => (R)-2,3-Dihydroxy-3-methylpentanoate. (R)-2,3-Dihydroxy-3-methylpentanoate + NADP+ <=> (R)-3-Hydroxy-3-methyl-2-oxopentanoate + NADPH + H+ (R05068, EC 1.1.1.86). Catalysed by ketol-acid reductoisomerase: ilvC.
9. (R)-2,3-Dihydroxy-3-methylpentanoate <=> (S)-3-Methyl-2-oxopentanoic acid. (R)-2,3-Dihydroxy-3-methylpentanoate <=> (S)-3-Methyl-2-oxopentanoic acid + H2O (R05070, EC 4.2.1.9). Catalysed by dihydroxy-acid dehydratase: ilvD.
10. (S)-3-Methyl-2-oxopentanoic acid <=> L-Isoleucine. L-Isoleucine + 2-Oxoglutarate <=> (S)-3-Methyl-2-oxopentanoic acid + L-Glutamate (R02199, EC 2.6.1.42). Catalysed by branched-chain amino acid aminotransferase: ilvE.

Reaction sequence 4
1. 5-Phospho-alpha-D-ribose 1-diphosphate + L-Glutamine <=> 5-Phosphoribosylamine. 5-Phosphoribosylamine + Diphosphate + L-Glutamate <=> L-Glutamine + 5-Phospho-alpha-D-ribose 1-diphosphate + H2O (R01072, EC 2.4.2.14). Catalysed by amidophosphoribosyltransferase: purF (GETHOR_06130).
2. 5-Phosphoribosylamine <=> 5'-Phosphoribosylglycinamide. ATP + 5-Phosphoribosylamine + Glycine <=> ADP + Orthophosphate + 5'-Phosphoribosylglycinamide (R04144, EC 6.3.4.13). Catalysed by phosphoribosylamine---glycine ligase: purD (GETHOR_11720).
3. 5'-Phosphoribosylglycinamide <=> 5'-Phosphoribosyl-N-formylglycinamide. 10-Formyltetrahydrofolate + 5'-Phosphoribosylglycinamide <=> Tetrahydrofolate + 5'-Phosphoribosyl-N-formylglycinamide (R04325, EC 2.1.2.2). Catalysed by phosphoribosylglycinamide formyltransferase 1: purN (GETHOR_15950).
4. 5'-Phosphoribosyl-N-formylglycinamide <=> 2-(Formamido)-N1-(5'-phosphoribosyl)acetamidine. ATP + 5'-Phosphoribosyl-N-formylglycinamide + L-Glutamine + H2O <=> ADP + Orthophosphate + 2-(Formamido)-N1-(5'-phosphoribosyl)acetamidine + L-Glutamate (R04463, EC 6.3.5.3). Catalysed by phosphoribosylformylglycinamidine synthase subunit PurS: purS (GETHOR_09100); phosphoribosylformylglycinamidine synthase subunit PurQ / glutaminase: purQ (GETHOR_09090); phosphoribosylformylglycinamidine synthase subunit PurL: purL (GETHOR_09000).
5. 2-(Formamido)-N1-(5'-phosphoribosyl)acetamidine <=> Aminoimidazole ribotide. ATP + 2-(Formamido)-N1-(5'-phosphoribosyl)acetamidine <=> ADP + Orthophosphate + Aminoimidazole ribotide (R04208, EC 6.3.3.1). Catalysed by phosphoribosylformylglycinamidine cyclo-ligase: purM (GETHOR_25990).
6. Aminoimidazole ribotide <=> 5-Carboxyamino-1-(5-phospho-D-ribosyl)imidazole. ATP + Aminoimidazole ribotide + HCO3- <=> ADP + Orthophosphate + 5-Carboxyamino-1-(5-phospho-D-ribosyl)imidazole (R07404, EC 6.3.4.18). Catalysed by 5-(carboxyamino)imidazole ribonucleotide synthase: purK (GETHOR_17490).
7. 5-Carboxyamino-1-(5-phospho-D-ribosyl)imidazole <=> 1-(5-Phospho-D-ribosyl)-5-amino-4-imidazolecarboxylate (R07405, EC 5.4.99.18). Catalysed by 5-(carboxyamino)imidazole ribonucleotide mutase: purE (GETHOR_13370).
8. 1-(5-Phospho-D-ribosyl)-5-amino-4-imidazolecarboxylate <=> 1-(5'-Phosphoribosyl)-5-amino-4-(N-succinocarboxamide)-imidazole. ATP + 1-(5-Phospho-D-ribosyl)-5-amino-4-imidazolecarboxylate + L-Aspartate <=> ADP + Orthophosphate + 1-(5'-Phosphoribosyl)-5-amino-4-(N-succinocarboxamide)-imidazole (R04591, EC 6.3.2.6). Catalysed by phosphoribosylaminoimidazole-succinocarboxamide synthase: purC (GETHOR_24300).
9. 1-(5'-Phosphoribosyl)-5-amino-4-(N-succinocarboxamide)-imidazole <=> 1-(5'-Phosphoribosyl)-5-amino-4-imidazolecarboxamide. 1-(5'-Phosphoribosyl)-5-amino-4-(N-succinocarboxamide)-imidazole <=> Fumarate + 1-(5'-Phosphoribosyl)-5-amino-4-imidazolecarboxamide (R04559, EC 4.3.2.2). Catalysed by adenylosuccinate lyase: purB (GETHOR_00080).
10. 1-(5'-Phosphoribosyl)-5-amino-4-imidazolecarboxamide <=> 1-(5'-Phosphoribosyl)-5-formamido-4-imidazolecarboxamide. 10-Formyltetrahydrofolate + 1-(5'-Phosphoribosyl)-5-amino-4-imidazolecarboxamide <=> Tetrahydrofolate + 1-(5'-Phosphoribosyl)-5-formamido-4-imidazolecarboxamide (R04560, EC 2.1.2.3). Catalysed by phosphoribosylaminoimidazolecarboxamide formyltransferase / IMP cyclohydrolase: purH (GETHOR_27730).
11. 1-(5'-Phosphoribosyl)-5-formamido-4-imidazolecarboxamide <=> IMP. IMP + H2O <=> 1-(5'-Phosphoribosyl)-5-formamido-4-imidazolecarboxamide (R01127, EC 3.5.4.10). Catalysed by phosphoribosylaminoimidazolecarboxamide formyltransferase / IMP cyclohydrolase: purH.

Reaction sequence 5
1. L-Aspartate <=> 4-Phospho-L-aspartate. ATP + L-Aspartate <=> ADP + 4-Phospho-L-aspartate (R00480, EC 2.7.2.4). Catalysed by aspartate kinase: lysC_1 (GETHOR_00310), lysC_2 (GETHOR_24630); bifunctional aspartokinase / homoserine dehydrogenase 1: GETHOR_02750.
2. 4-Phospho-L-aspartate <=> L-Aspartate 4-semialdehyde. L-Aspartate 4-semialdehyde + Orthophosphate + NADP+ <=> 4-Phospho-L-aspartate + NADPH + H+ (R02291, EC 1.2.1.11). Catalysed by aspartate-semialdehyde dehydrogenase: GETHOR_00300.
3. L-Aspartate 4-semialdehyde <=> (2S,4S)-4-Hydroxy-2,3,4,5-tetrahydrodipicolinate. L-Aspartate 4-semialdehyde + Pyruvate <=> (2S,4S)-4-Hydroxy-2,3,4,5-tetrahydrodipicolinate + H2O (R10147, EC 4.3.3.7). Catalysed by 4-hydroxy-tetrahydrodipicolinate synthase: dapA (GETHOR_00330).
4. (2S,4S)-4-Hydroxy-2,3,4,5-tetrahydrodipicolinate <=> 2,3,4,5-Tetrahydrodipicolinate. 2,3,4,5-Tetrahydrodipicolinate + NAD+ + H2O <=> (2S,4S)-4-Hydroxy-2,3,4,5-tetrahydrodipicolinate + NADH + H+ (R04198, EC 1.17.1.8). Catalysed by 4-hydroxy-tetrahydrodipicolinate reductase: dapB (GETHOR_00320). Alternatively: 2,3,4,5-Tetrahydrodipicolinate + NADP+ + H2O <=> (2S,4S)-4-Hydroxy-2,3,4,5-tetrahydrodipicolinate + NADPH + H+ (R04199, EC 1.17.1.8). Catalysed by 4-hydroxy-tetrahydrodipicolinate reductase: dapB.
5. 2,3,4,5-Tetrahydrodipicolinate <=> N-Succinyl-2-L-amino-6-oxoheptanedioate. Succinyl-CoA + 2,3,4,5-Tetrahydrodipicolinate + H2O <=> CoA + N-Succinyl-2-L-amino-6-oxoheptanedioate (R04365, EC 2.3.1.117). Catalysed by 2,3,4,5-tetrahydropyridine-2,6-dicarboxylate N-succinyltransferase: dapD (GETHOR_00340).
6. N-Succinyl-2-L-amino-6-oxoheptanedioate <=> N-Succinyl-LL-2,6-diaminoheptanedioate. N-Succinyl-LL-2,6-diaminoheptanedioate + 2-Oxoglutarate <=> N-Succinyl-2-L-amino-6-oxoheptanedioate + L-Glutamate (R04475, EC 2.6.1.17). Catalysed by acetylornithine/N-succinyldiaminopimelate aminotransferase: argD_2 (GETHOR_26890).
7. N-Succinyl-LL-2,6-diaminoheptanedioate <=> LL-2,6-Diaminoheptanedioate. N-Succinyl-LL-2,6-diaminoheptanedioate + H2O <=> Succinate + LL-2,6-Diaminoheptanedioate (R02734, EC 3.5.1.18). Catalysed by succinyl-diaminopimelate desuccinylase: argE (GETHOR_00290).
8. LL-2,6-Diaminoheptanedioate <=> meso-2,6-Diaminoheptanedioate (R02735, EC 5.1.1.7). Catalysed by diaminopimelate epimerase: GETHOR_00810.
9. meso-2,6-Diaminoheptanedioate <=> L-Lysine. meso-2,6-Diaminoheptanedioate <=> L-Lysine + CO2 (R00451, EC 4.1.1.20). Catalysed by diaminopimelate decarboxylase: lysA (GETHOR_00360).

Reaction sequence 6
1. GTP <=> 2,5-Diamino-6-(5-phospho-D-ribosylamino)pyrimidin-4(3H)-one. GTP + 4 H2O <=> Formate + 2,5-Diamino-6-(5-phospho-D-ribosylamino)pyrimidin-4(3H)-one + 2 Orthophosphate (R00425, EC 3.5.4.25). Catalysed by GTP cyclohydrolase II: GETHOR_08670; 3,4-dihydroxy 2-butanone 4-phosphate synthase / GTP cyclohydrolase II: ribBA (GETHOR_19580).
2. 2,5-Diamino-6-(5-phospho-D-ribosylamino)pyrimidin-4(3H)-one <=> 5-Amino-6-(5'-phosphoribosylamino)uracil. 2,5-Diamino-6-(5-phospho-D-ribosylamino)pyrimidin-4(3H)-one + H2O <=> 5-Amino-6-(5'-phosphoribosylamino)uracil + Ammonia (R03459, EC 3.5.4.26). Catalysed by diaminohydroxyphosphoribosylaminopyrimidine deaminase / 5-amino-6-(5-phosphoribosylamino)uracil reductase: GETHOR_29160.
3. 5-Amino-6-(5'-phosphoribosylamino)uracil <=> 5-Amino-6-(5'-phospho-D-ribitylamino)uracil. 5-Amino-6-(5'-phospho-D-ribitylamino)uracil + NADP+ <=> 5-Amino-6-(5'-phosphoribosylamino)uracil + NADPH + H+ (R03458, EC 1.1.1.193). Catalysed by diaminohydroxyphosphoribosylaminopyrimidine deaminase / 5-amino-6-(5-phosphoribosylamino)uracil reductase: GETHOR_29160.
4. 5-Amino-6-(5'-phospho-D-ribitylamino)uracil <=> 5-Amino-6-(1-D-ribitylamino)uracil. 5-Amino-6-(5'-phospho-D-ribitylamino)uracil + H2O <=> 5-Amino-6-(1-D-ribitylamino)uracil + Orthophosphate (R07280, EC 3.1.3.104). Catalysed by FMN hydrolase / 5-amino-6-(5-phospho-D-ribitylamino)uracil phosphatase: GETHOR_25410.
5. New starting compound: D-Ribulose 5-phosphate <=> L-3,4-Dihydroxybutan-2-one 4-phosphate. D-Ribulose 5-phosphate <=> L-3,4-Dihydroxybutan-2-one 4-phosphate + Formate (R07281, EC 4.1.99.12). Catalysed by 3,4-dihydroxy 2-butanone 4-phosphate synthase / GTP cyclohydrolase II: ribBA.
6. 5-Amino-6-(1-D-ribitylamino)uracil + L-3,4-Dihydroxybutan-2-one 4-phosphate <=> 6,7-Dimethyl-8-(D-ribityl)lumazine. 5-Amino-6-(1-D-ribitylamino)uracil + L-3,4-Dihydroxybutan-2-one 4-phosphate <=> 6,7-Dimethyl-8-(D-ribityl)lumazine + 2 H2O + Orthophosphate (R04457, EC 2.5.1.78). Catalysed by 6,7-dimethyl-8-ribityllumazine synthase: ribH (GETHOR_07560).
7. 6,7-Dimethyl-8-(D-ribityl)lumazine <=> Riboflavin. 2 6,7-Dimethyl-8-(D-ribityl)lumazine <=> Riboflavin + 5-Amino-6-(1-D-ribitylamino)uracil (R00066, EC 2.5.1.9). Catalysed by riboflavin synthase: ribE (GETHOR_02100).
8. Riboflavin <=> FMN. ATP + Riboflavin <=> ADP + FMN (R00549, EC 2.7.1.26). Catalysed by riboflavin kinase / FMN adenylyltransferase: GETHOR_29010.
9. FMN <=> FAD. ATP + FMN <=> Diphosphate + FAD (R00161, EC 2.7.7.2). Catalysed by riboflavin kinase / FMN adenylyltransferase: GETHOR_29010.

Reaction sequence 7
1. GTP <=> Formamidopyrimidine nucleoside triphosphate. GTP + H2O <=> Formamidopyrimidine nucleoside triphosphate (R00428, EC 3.5.4.16). Catalysed by GTP cyclohydrolase IA: folE (GETHOR_26020).
2. Formamidopyrimidine nucleoside triphosphate <=> 2,5-Diaminopyrimidine nucleoside triphosphate. Formamidopyrimidine nucleoside triphosphate + H2O <=> 2,5-Diaminopyrimidine nucleoside triphosphate + Formate (R05046, EC 3.5.4.16). Catalysed by GTP cyclohydrolase IA: folE.
3. 2,5-Diaminopyrimidine nucleoside triphosphate <=> 2,5-Diamino-6-(5'-triphosphoryl-3',4'-trihydroxy-2'-oxopentyl)-amino-4-oxopyrimidine (R05048, EC 3.5.4.16). Catalysed by GTP cyclohydrolase IA: folE.
4. 2,5-Diamino-6-(5'-triphosphoryl-3',4'-trihydroxy-2'-oxopentyl)-amino-4-oxopyrimidine <=> 7,8-Dihydroneopterin 3'-triphosphate. 7,8-Dihydroneopterin 3'-triphosphate + H2O <=> 2,5-Diamino-6-(5'-triphosphoryl-3',4'-trihydroxy-2'-oxopentyl)-amino-4-oxopyrimidine (R04639, EC 3.5.4.16). Catalysed by GTP cyclohydrolase IA: folE.
5. 7,8-Dihydroneopterin 3'-triphosphate <=> 6-Carboxy-5,6,7,8-tetrahydropterin. 7,8-Dihydroneopterin 3'-triphosphate + H2O <=> 6-Carboxy-5,6,7,8-tetrahydropterin + Acetaldehyde + Triphosphate (R09959, EC 4.1.2.50). Catalysed by 6-pyruvoyltetrahydropterin/6-carboxytetrahydropterin synthase: GETHOR_02250, GETHOR_25430.
6. 6-Carboxy-5,6,7,8-tetrahydropterin <=> 7-Carboxy-7-carbaguanine. 6-Carboxy-5,6,7,8-tetrahydropterin <=> 7-Carboxy-7-carbaguanine + Ammonia (R10002, EC 4.3.99.3). Catalysed by 7-carboxy-7-deazaguanine synthase: queE (GETHOR_15530).
7. 7-Carboxy-7-carbaguanine <=> 7-Cyano-7-carbaguanine. 2 ATP + Ammonia + 7-Carboxy-7-carbaguanine <=> 2 AMP + 2 Diphosphate + 7-Cyano-7-carbaguanine (R09978, EC 6.3.4.20). Catalysed by 7-cyano-7-deazaguanine synthase: queC (GETHOR_01190).
8. 7-Cyano-7-carbaguanine <=> 7-Aminomethyl-7-carbaguanine. 7-Aminomethyl-7-carbaguanine + 2 NADP+ <=> 7-Cyano-7-carbaguanine + 2 NADPH + 2 H+ (R07605, EC 1.7.1.13). Catalysed by 7-cyano-7-deazaguanine reductase: queF (GETHOR_01200).

Reaction sequence 8
1. D-Fructose 6-phosphate <=> D-Glucosamine 6-phosphate. L-Glutamine + D-Fructose 6-phosphate <=> L-Glutamate + D-Glucosamine 6-phosphate (R00768, EC 2.6.1.16). Catalysed by glutamine---fructose-6-phosphate transaminase (isomerizing): glmS (GETHOR_06440).
2. D-Glucosamine 6-phosphate <=> alpha-D-Glucosamine 1-phosphate. alpha-D-Glucosamine 1-phosphate <=> D-Glucosamine 6-phosphate (R02060, EC 5.4.2.10). Catalysed by phosphoglucosamine mutase: glmM (GETHOR_16090).
3. alpha-D-Glucosamine 1-phosphate <=> N-Acetyl-alpha-D-glucosamine 1-phosphate. Acetyl-CoA + alpha-D-Glucosamine 1-phosphate <=> CoA + N-Acetyl-alpha-D-glucosamine 1-phosphate (R05332, EC 2.3.1.157). Catalysed by bifunctional UDP-N-acetylglucosamine pyrophosphorylase / glucosamine-1-phosphate N-acetyltransferase: glmU (GETHOR_14490).
4. N-Acetyl-alpha-D-glucosamine 1-phosphate <=> UDP-N-acetyl-alpha-D-glucosamine. UTP + N-Acetyl-alpha-D-glucosamine 1-phosphate <=> Diphosphate + UDP-N-acetyl-alpha-D-glucosamine (R00416, EC 2.7.7.23). Catalysed by bifunctional UDP-N-acetylglucosamine pyrophosphorylase / glucosamine-1-phosphate N-acetyltransferase: glmU.
5. UDP-N-acetyl-alpha-D-glucosamine <=> UDP-N-acetyl-3-(1-carboxyvinyl)-D-glucosamine. Phosphoenolpyruvate + UDP-N-acetyl-alpha-D-glucosamine <=> UDP-N-acetyl-3-(1-carboxyvinyl)-D-glucosamine + Orthophosphate (R00660, EC 2.5.1.7). Catalysed by UDP-N-acetylglucosamine 1-carboxyvinyltransferase: murA (GETHOR_23900).
6. UDP-N-acetyl-3-(1-carboxyvinyl)-D-glucosamine <=> UDP-N-acetylmuramate. UDP-N-acetylmuramate + NAD+ <=> UDP-N-acetyl-3-(1-carboxyvinyl)-D-glucosamine + NADH + H+ (R03191, EC 1.3.1.98). Catalysed by UDP-N-acetylmuramate dehydrogenase: GETHOR_25040. Alternatively: UDP-N-acetylmuramate + NADP+ <=> UDP-N-acetyl-3-(1-carboxyvinyl)-D-glucosamine + NADPH + H+ (R03192, EC 1.3.1.98). Catalysed by UDP-N-acetylmuramate dehydrogenase: GETHOR_25040.

Reaction sequence 9
1. Chorismate <=> Anthranilate. Chorismate + Ammonia <=> Anthranilate + Pyruvate + H2O (R00985, EC 4.1.3.27). Catalysed by anthranilate synthase component I: trpE (GETHOR_14870); anthranilate synthase component II: trpG (GETHOR_14860). Alternatively: Chorismate + L-Glutamine <=> Anthranilate + Pyruvate + L-Glutamate (R00986, EC 4.1.3.27). Catalysed by anthranilate synthase component I: trpE; anthranilate synthase component II: trpG.
2. Anthranilate <=> N-(5-Phospho-D-ribosyl)anthranilate. N-(5-Phospho-D-ribosyl)anthranilate + Diphosphate <=> Anthranilate + 5-Phospho-alpha-D-ribose 1-diphosphate (R01073, EC 2.4.2.18). Catalysed by anthranilate phosphoribosyltransferase: trpD (GETHOR_14850).
3. N-(5-Phospho-D-ribosyl)anthranilate <=> 1-(2-Carboxyphenylamino)-1-deoxy-D-ribulose 5-phosphate (R03509, EC 5.3.1.24). Catalysed by phosphoribosylanthranilate isomerase: trpF (GETHOR_14830).
4. 1-(2-Carboxyphenylamino)-1-deoxy-D-ribulose 5-phosphate <=> Indoleglycerol phosphate. 1-(2-Carboxyphenylamino)-1-deoxy-D-ribulose 5-phosphate <=> Indoleglycerol phosphate + CO2 + H2O (R03508, EC 4.1.1.48). Catalysed by indole-3-glycerol phosphate synthase: trpC (GETHOR_14840).
5. Indoleglycerol phosphate <=> L-Tryptophan. L-Serine + Indoleglycerol phosphate <=> L-Tryptophan + D-Glyceraldehyde 3-phosphate + H2O (R02722, EC 4.2.1.20). Catalysed by tryptophan synthase alpha chain: trpA (GETHOR_14810); tryptophan synthase beta chain: trpB (GETHOR_14820).

Reaction sequence 10
1. Acetyl-CoA + Oxaloacetate <=> Citrate. Reaction R00351 (gltA), as in step 1 of reaction sequence 2.
2. Citrate <=> cis-Aconitate. Reaction R01325 (acnB, acn), as in step 2 of reaction sequence 2.
3. cis-Aconitate <=> Isocitrate. Reaction R01900 (acnB, acn), as in step 2 of reaction sequence 2.
4. Isocitrate <=> Glyoxylate. Isocitrate <=> Succinate + Glyoxylate (R00479, EC 4.1.3.1). Catalysed by isocitrate/methylisocitrate lyase: GETHOR_25940.
5. Acetyl-CoA + Glyoxylate <=> (S)-Malate. (S)-Malate + CoA <=> Acetyl-CoA + H2O + Glyoxylate (R00472, EC 2.3.3.9). Catalysed by malate synthase: GETHOR_20980.
6. (S)-Malate <=> Oxaloacetate. Reaction R00342 (mdh), as in step 10 of reaction sequence 2.

Reaction sequence 11
1. Glycerone phosphate <=> D-Glyceraldehyde 3-phosphate. D-Glyceraldehyde 3-phosphate <=> Glycerone phosphate (R01015, EC 5.3.1.1). Catalysed by triosephosphate isomerase (TIM): tpiA (GETHOR_18870).
2. D-Glyceraldehyde 3-phosphate <=> 3-Phospho-D-glyceroyl phosphate. D-Glyceraldehyde 3-phosphate + Orthophosphate + NAD+ <=> 3-Phospho-D-glyceroyl phosphate + NADH + H+ (R01061, EC 1.2.1.12). Catalysed by glyceraldehyde 3-phosphate dehydrogenase (phosphorylating): GETHOR_13390, gap (GETHOR_13400).
3. 3-Phospho-D-glyceroyl phosphate <=> 3-Phospho-D-glycerate. ATP + 3-Phospho-D-glycerate <=> ADP + 3-Phospho-D-glyceroyl phosphate (R01512, EC 2.7.2.3). Catalysed by phosphoglycerate kinase: pgk (GETHOR_18860).
4. 3-Phospho-D-glycerate <=> 2-Phospho-D-glycerate. 2-Phospho-D-glycerate <=> 3-Phospho-D-glycerate (R01518, EC 5.4.2.12). Catalysed by 2,3-bisphosphoglycerate-independent phosphoglycerate mutase: gpmI (GETHOR_22340).
5. 2-Phospho-D-glycerate <=> Phosphoenolpyruvate. 2-Phospho-D-glycerate <=> Phosphoenolpyruvate + H2O (R00658, EC 4.2.1.11). Catalysed by enolase 1/2/3: eno (GETHOR_00790).
6. Phosphoenolpyruvate <=> Pyruvate. ATP + Pyruvate <=> ADP + Phosphoenolpyruvate (R00200, EC 2.7.1.40). Catalysed by pyruvate kinase: pykA (GETHOR_13420).

Reaction sequence 12
1. L-Aspartate <=> 4-Phospho-L-aspartate. Reaction R00480 (lysC_1, lysC_2, GETHOR_02750), as in step 1 of reaction sequence 5.
2. 4-Phospho-L-aspartate <=> L-Aspartate 4-semialdehyde. Reaction R02291 (GETHOR_00300), as in step 2 of reaction sequence 5.

The pathway described above: Metabolic pathways - Geothrix oryzae
KEGG pathway gex01100
Class: Pathway map
